One subsystem of AGORA2 Streptococcus pneumoniae R6M2 PG, a genome-scale metabolic model of Streptococcus pneumoniae R6M2 PG, version 2.01: 9 reactions and 1 gene.

reaction | equation | compartment | EC | gene rule | PMID
1-deoxy-D-xylulose 5-phosphate synthase | Glyceraldehyde 3-phosphate + H+ + Pyruvate → CO2 + 1-deoxy-D-xylulose 5-phosphate | cytosol | 4.1.3.37 | - | -
1-deoxy-D-xylulose reductoisomerase | 1-deoxy-D-xylulose 5-phosphate + H+ + NADPH → 2-C-methyl-D-erythritol 4-phosphate + NADP+ | cytosol | 1.1.1.267 | - | -
2-C-methyl-D-erythritol 4-phosphate cytidylyltransferase | 2-C-methyl-D-erythritol 4-phosphate + CTP + H+ → 4-(cytidine 5-diphospho)-2-C-methyl-D-erythritol + Diphosphate | cytosol | 2.7.7.60 | KQY_RS0104925 | -
4-(cytidine 5-diphospho)-2-C-methyl-D-erythritol kinase | 4-(cytidine 5-diphospho)-2-C-methyl-D-erythritol + ATP → 2-phospho-4-(cytidine 5-diphospho)-2-C-methyl-D-erythritol + ADP + H+ | cytosol | 2.7.1.148 | - | -
2-C-methyl-D-erythritol 2,4-cyclodiphosphate synthase | 2-phospho-4-(cytidine 5-diphospho)-2-C-methyl-D-erythritol → 2-C-methyl-D-erythritol 2,4-cyclodiphosphate + CMP | cytosol | 4.6.1.12 | - | -
2C-methyl-D-erythritol 2,4 cyclodiphosphate dehydratase | 2-C-methyl-D-erythritol 2,4-cyclodiphosphate + NADH → 1-hydroxy-2-methyl-2-(E)-butenyl 4-diphosphate + H2O + NAD+ | cytosol | 1.17.7.1 | - | -
1-hydroxy-2-methyl-2-(E)-butenyl 4-diphosphate reductase (dmpp) | 1-hydroxy-2-methyl-2-(E)-butenyl 4-diphosphate + H+ + NADH → Dimethylallyl diphosphate + H2O + NAD+ | cytosol | 1.17.1.2 | - | -
prenyl transferase | Farnesyl diphosphate + 4 Isopentenyl diphosphate → all-trans-Heptaprenyl diphosphate + 4 Diphosphate | cytosol | 2.5.1.30 | - | -
all-trans-Heptaprenyltransferase | all-trans-Heptaprenyl diphosphate + Isopentenyl diphosphate → all-trans-Octaprenyl diphosphate + Diphosphate | cytosol | 2.5.1.90 | - | -

Subsystem: Terpenoid backbone biosynthesis